A KEGG organism pathway
Organism: Vibrio cholerae O1 El Tor N16961 (Prokaryotes > Bacteria > other Gammaproteobacteria > Vibrio)
Derived from the reference map by orthology, which does not show that the pathway is active here.

[Reactions]
* 5-Carboxy-2-pentenoyl-CoA => (3S)-3-Hydroxyadipyl-CoA. 5-Carboxy-2-pentenoyl-CoA + H2O <=> (3S)-3-Hydroxyadipyl-CoA (R06942, EC 4.2.1.17). Catalysed by 3-hydroxyacyl-CoA dehydrogenase / enoyl-CoA hydratase / 3-hydroxybutyryl-CoA epimerase: VC_1047; 3-hydroxyacyl-CoA dehydrogenase / enoyl-CoA hydratase / 3-hydroxybutyryl-CoA epimerase / enoyl-CoA isomerase: VC_2758.
* (3S)-3-Hydroxyadipyl-CoA => 3-Oxoadipyl-CoA. (3S)-3-Hydroxyadipyl-CoA + NAD+ <=> 3-Oxoadipyl-CoA + NADH + H+ (R06941, EC 1.1.1.35). Catalysed by 3-hydroxyacyl-CoA dehydrogenase / enoyl-CoA hydratase / 3-hydroxybutyryl-CoA epimerase: VC_1047; 3-hydroxyacyl-CoA dehydrogenase / enoyl-CoA hydratase / 3-hydroxybutyryl-CoA epimerase / enoyl-CoA isomerase: VC_2758.

The pathway described above: Caprolactam degradation - Vibrio cholerae O1 El Tor N16961
KEGG pathway vch00930
Class: Metabolism > Xenobiotics biodegradation and metabolism
